Peptidoglycan biosynthesis - Pediococcus pentosaceus SL4
KEGG pathway ppen00550
Organism: Pediococcus pentosaceus SL4 (Prokaryotes > Bacteria > Bacilli > Pediococcus)
Genes are placed on KEGG's reference pathway by orthology. The organism may not use every step.
Class: Metabolism > Glycan biosynthesis and metabolism

Reactions:
* UDP-N-acetyl-alpha-D-glucosamine => UDP-N-acetyl-3-(1-carboxyvinyl)-D-glucosamine. Phosphoenolpyruvate + UDP-N-acetyl-alpha-D-glucosamine <=> UDP-N-acetyl-3-(1-carboxyvinyl)-D-glucosamine + Orthophosphate (R00660, EC 2.5.1.7). Catalysed by UDP-N-acetylglucosamine 1-carboxyvinyltransferase: T256_07750.
* UDP-N-acetyl-3-(1-carboxyvinyl)-D-glucosamine => UDP-N-acetylmuramate. UDP-N-acetylmuramate + NAD+ <=> UDP-N-acetyl-3-(1-carboxyvinyl)-D-glucosamine + NADH + H+ (R03191, EC 1.3.1.98). Catalysed by UDP-N-acetylmuramate dehydrogenase: murB (T256_02795).
* UDP-N-acetylmuramate => UDP-N-acetylmuramoyl-L-alanine. ATP + UDP-N-acetylmuramate + L-Alanine <=> ADP + Orthophosphate + UDP-N-acetylmuramoyl-L-alanine (R03193, EC 6.3.2.8). Catalysed by UDP-N-acetylmuramate--alanine ligase: T256_03650.
* UDP-N-acetylmuramoyl-L-alanine => UDP-N-acetylmuramoyl-L-alanyl-D-glutamate. ATP + UDP-N-acetylmuramoyl-L-alanine + D-Glutamate <=> ADP + Orthophosphate + UDP-N-acetylmuramoyl-L-alanyl-D-glutamate (R02783, EC 6.3.2.9). Catalysed by UDP-N-acetylmuramoylalanine--D-glutamate ligase: murD (T256_05850).
* UDP-N-acetylmuramoyl-L-alanyl-gamma-D-glutamyl-L-lysine + D-Alanyl-D-alanine => UDPMurNAc(oyl-L-Ala-D-gamma-Glu-L-Lys-D-Ala-D-Ala). ATP + UDP-N-acetylmuramoyl-L-alanyl-gamma-D-glutamyl-L-lysine + D-Alanyl-D-alanine <=> ADP + Orthophosphate + UDPMurNAc(oyl-L-Ala-D-gamma-Glu-L-Lys-D-Ala-D-Ala) (R04573, EC 6.3.2.10). Catalysed by UDP-N-acetylmuramoyl-tripeptide--D-alanyl-D-alanine ligase: T256_07710.
* UDPMurNAc(oyl-L-Ala-D-gamma-Glu-L-Lys-D-Ala-D-Ala) + di-trans,poly-cis-Undecaprenyl phosphate => MurAc(oyl-L-Ala-D-gamma-Glu-L-Lys-D-Ala-D-Ala)-diphospho-undecaprenol. UDPMurNAc(oyl-L-Ala-D-gamma-Glu-L-Lys-D-Ala-D-Ala) + di-trans,poly-cis-Undecaprenyl phosphate <=> UMP + MurAc(oyl-L-Ala-D-gamma-Glu-L-Lys-D-Ala-D-Ala)-diphospho-undecaprenol (R05629, EC 2.7.8.13). Catalysed by phospho-N-acetylmuramoyl-pentapeptide-transferase: T256_05855.
* MurAc(oyl-L-Ala-D-gamma-Glu-L-Lys-D-Ala-D-Ala)-diphospho-undecaprenol => Undecaprenyl-diphospho-N-acetylmuramoyl-(N-acetylglucosamine)-L-alanyl-gamma-D-glutamyl-L-lysyl-D-alanyl-D-alanine. MurAc(oyl-L-Ala-D-gamma-Glu-L-Lys-D-Ala-D-Ala)-diphospho-undecaprenol + UDP-N-acetyl-alpha-D-glucosamine <=> Undecaprenyl-diphospho-N-acetylmuramoyl-(N-acetylglucosamine)-L-alanyl-gamma-D-glutamyl-L-lysyl-D-alanyl-D-alanine + UDP (R05662, EC 2.4.1.227). Catalysed by UDP-N-acetylglucosamine--N-acetylmuramyl-(pentapeptide) pyrophosphoryl-undecaprenol N-acetylglucosamine transferase: T256_05845.
* Undecaprenyl-diphospho-N-acetylmuramoyl-(N-acetylglucosamine)-L-alanyl-gamma-D-glutamyl-L-lysyl-D-alanyl-D-alanine => Undecaprenyl-diphospho-N-acetylmuramoyl-(N-acetylglucosamine)-L-alanyl-D-isoglutaminyl-L-lysyl-D-alanyl-D-alanine. ATP + Undecaprenyl-diphospho-N-acetylmuramoyl-(N-acetylglucosamine)-L-alanyl-gamma-D-glutamyl-L-lysyl-D-alanyl-D-alanine + Ammonia <=> ADP + Orthophosphate + Undecaprenyl-diphospho-N-acetylmuramoyl-(N-acetylglucosamine)-L-alanyl-D-isoglutaminyl-L-lysyl-D-alanyl-D-alanine (R05030, EC 6.3.5.13). Catalysed by lipid II isoglutaminyl synthase (glutamine-hydrolysing): T256_06580; lipid II isoglutaminyl synthase (glutamine-hydrolysing): T256_06575.
* UDP-N-acetylmuramoyl-L-alanyl-D-glutamate => UDP-N-acetylmuramoyl-L-alanyl-gamma-D-glutamyl-meso-2,6-diaminopimelate. ATP + UDP-N-acetylmuramoyl-L-alanyl-D-glutamate + meso-2,6-Diaminoheptanedioate <=> ADP + Orthophosphate + UDP-N-acetylmuramoyl-L-alanyl-gamma-D-glutamyl-meso-2,6-diaminopimelate (R02788, EC 6.3.2.13). Catalysed by UDP-N-acetylmuramoyl-L-alanyl-D-glutamate--2,6-diaminopimelate ligase: T256_03520.
* UDP-N-acetylmuramoyl-L-alanyl-gamma-D-glutamyl-meso-2,6-diaminopimelate + D-Alanyl-D-alanine => UDP-N-acetylmuramoyl-L-alanyl-D-glutamyl-6-carboxy-L-lysyl-D-alanyl-D-alanine. ATP + UDP-N-acetylmuramoyl-L-alanyl-gamma-D-glutamyl-meso-2,6-diaminopimelate + D-Alanyl-D-alanine <=> ADP + Orthophosphate + UDP-N-acetylmuramoyl-L-alanyl-D-glutamyl-6-carboxy-L-lysyl-D-alanyl-D-alanine (R04617, EC 6.3.2.10). Catalysed by UDP-N-acetylmuramoyl-tripeptide--D-alanyl-D-alanine ligase: T256_07710.
* UDP-N-acetylmuramoyl-L-alanyl-D-glutamyl-6-carboxy-L-lysyl-D-alanyl-D-alanine + di-trans,poly-cis-Undecaprenyl phosphate => Undecaprenyl-diphospho-N-acetylmuramoyl-L-alanyl-D-glutamyl-meso-2,6-diaminopimeloyl-D-alanyl-D-alanine. UDP-N-acetylmuramoyl-L-alanyl-D-glutamyl-6-carboxy-L-lysyl-D-alanyl-D-alanine + di-trans,poly-cis-Undecaprenyl phosphate <=> UMP + Undecaprenyl-diphospho-N-acetylmuramoyl-L-alanyl-D-glutamyl-meso-2,6-diaminopimeloyl-D-alanyl-D-alanine (R05630, EC 2.7.8.13). Catalysed by phospho-N-acetylmuramoyl-pentapeptide-transferase: T256_05855.
* Undecaprenyl-diphospho-N-acetylmuramoyl-L-alanyl-D-glutamyl-meso-2,6-diaminopimeloyl-D-alanyl-D-alanine => Undecaprenyl-diphospho-N-acetylmuramoyl-(N-acetylglucosamine)-L-alanyl-D-glutamyl-meso-2,6-diaminopimeloyl-D-alanyl-D-alanine. Undecaprenyl-diphospho-N-acetylmuramoyl-L-alanyl-D-glutamyl-meso-2,6-diaminopimeloyl-D-alanyl-D-alanine + UDP-N-acetyl-alpha-D-glucosamine <=> Undecaprenyl-diphospho-N-acetylmuramoyl-(N-acetylglucosamine)-L-alanyl-D-glutamyl-meso-2,6-diaminopimeloyl-D-alanyl-D-alanine + UDP (R05032, EC 2.4.1.227). Catalysed by UDP-N-acetylglucosamine--N-acetylmuramyl-(pentapeptide) pyrophosphoryl-undecaprenol N-acetylglucosamine transferase: T256_05845.
* UDP-N-acetyl-3-(1-carboxyvinyl)-D-glucosamine => UDP-N-acetylmuramate. UDP-N-acetylmuramate + NADP+ <=> UDP-N-acetyl-3-(1-carboxyvinyl)-D-glucosamine + NADPH + H+ (R03192, EC 1.3.1.98). Catalysed by UDP-N-acetylmuramate dehydrogenase: murB.
* D-Alanine <=> D-Alanyl-D-alanine. ATP + 2 D-Alanine <=> ADP + Orthophosphate + D-Alanyl-D-alanine (R01150, EC 6.3.2.4). Catalysed by D-alanine-D-alanine ligase: T256_06425.
* di-trans,poly-cis-Undecaprenol => di-trans,poly-cis-Undecaprenyl phosphate. ATP + di-trans,poly-cis-Undecaprenol <=> ADP + di-trans,poly-cis-Undecaprenyl phosphate (R05626, EC 2.7.1.66). Catalysed by undecaprenol kinase: T256_05435.
* trans,trans-Farnesyl diphosphate => di-trans,poly-cis-Undecaprenyl diphosphate. trans,trans-Farnesyl diphosphate + 8 Isopentenyl diphosphate <=> di-trans,poly-cis-Undecaprenyl diphosphate + 8 Diphosphate (R06447, EC 2.5.1.31). Catalysed by undecaprenyl diphosphate synthase: T256_04300.

Other genes on the map:
* T256_04550: penicillin-binding protein 1A [K05366; EC 2.4.99.28, 3.4.16.4]
* T256_03580: penicillin-binding protein 1A [K12555; EC 2.4.99.28, 3.4.16.4]
* T256_05685: cell division protein FtsW [K03588; EC 2.4.99.28]
* T256_06475: cell division protein FtsW [K05837; EC 2.4.99.28]
* T256_05860: penicillin-binding protein 2B [K08724]
* T256_03855: penicillin-binding protein [K21465]
* T256_08440: D-alanyl-D-alanine carboxypeptidase [K07258; EC 3.4.16.4]
